ME_matrix_GlcAer_WT (opencobra/cobratoolbox): Reactions with no subsystem (part 123 of 494)
Organism: an organism or community that the file does not name
61636 reactions.

- 4560 EF-G.GTP + 336 EF-Tu.GTP.ala1-tRNA + 16 EF-Tu.GTP.ala2-tRNA + 224 EF-Tu.GTP.arg1-tRNA + 176 EF-Tu.GTP.asn1-tRNA + 144 EF-Tu.GTP.asp1-tRNA + 48 EF-Tu.GTP.cysT-tRNA + 112 EF-Tu.GTP.gln1-tRNA + 64 EF-Tu.GTP.gln2-tRNA + 176 EF-Tu.GTP.glu1-tRNA + 432 EF-Tu.GTP.gly1-tRNA + 32 EF-Tu.GTP.glyT-tRNA + 48 EF-Tu.GTP.glyU-tRNA + 48 EF-Tu.GTP.hisR-tRNA + 320 EF-Tu.GTP.ile1-tRNA + 432 EF-Tu.GTP.leu1-tRNA + 32 EF-Tu.GTP.leu2-tRNA + 80 EF-Tu.GTP.leuU-tRNA + 16 EF-Tu.GTP.leuW-tRNA + 32 EF-Tu.GTP.leuZ-tRNA + 176 EF-Tu.GTP.lys1-tRNA + 144 EF-Tu.GTP.met1-tRNA + 288 EF-Tu.GTP.phe1-tRNA + 128 EF-Tu.GTP.pro1-tRNA + 16 EF-Tu.GTP.pro2-tRNA + 48 EF-Tu.GTP.proM-tRNA + 16 EF-Tu.GTP.ser1-tRNA + 64 EF-Tu.GTP.ser2-tRNA + 16 EF-Tu.GTP.serT-tRNA + 64 EF-Tu.GTP.serV-tRNA + 112 EF-Tu.GTP.thr1-tRNA + 112 EF-Tu.GTP.thr2-tRNA + 32 EF-Tu.GTP.thr3-tRNA + 32 EF-Tu.GTP.thrU-tRNA + 80 EF-Tu.GTP.trpT-tRNA + 96 EF-Tu.GTP.tyr1-tRNA + 144 EF-Tu.GTP.val1-tRNA + 112 EF-Tu.GTP.val2-tRNA + 112 EF-Tu.GTP.val3-tRNA + 22800 mg2 + rib_ini_b1819_16 -> rib_70_elo1_b1819_16_cplx. tl_elo_b1819_16_rib1, no gene assigned.
- 4544 H2O + rib_70_elo1_b1819_16_cplx -> 4544 EF-G.GDP + 4544 EF-Tu.GDP + 336 ala1_tRNA + 16 ala2_tRNA + 224 arg1_tRNA + 176 asn1_tRNA + 144 asp1_tRNA + 48 cysT_tRNA + 16 fmet_tRNA + 112 gln1_tRNA + 64 gln2_tRNA + 176 glu1_tRNA + 432 gly1_tRNA + 32 glyT_tRNA + 48 glyU_tRNA + 9088 H+ + 48 hisR_tRNA + 320 ile1_tRNA + 416 leu1_tRNA + 32 leu2_tRNA + 80 leuU_tRNA + 16 leuW_tRNA + 32 leuZ_tRNA + 176 lys1_tRNA + 144 met1_tRNA + 22800 mg2 + 288 phe1_tRNA + 9088 Phosphate + 128 pro1_tRNA + 16 pro2_tRNA + 48 proM_tRNA + rib_70_elo2_b1819_16_cplx + 16 ser1_tRNA + 64 ser2_tRNA + 16 serT_tRNA + 64 serV_tRNA + 112 thr1_tRNA + 112 thr2_tRNA + 32 thr3_tRNA + 32 thrU_tRNA + 80 trpT_tRNA + 96 tyr1_tRNA + 144 val1_tRNA + 112 val2_tRNA + 112 val3_tRNA. tl_elo_b1819_16_rib2, no gene assigned.
- 285 EF-G.GTP + 21 EF-Tu.GTP.ala1-tRNA + EF-Tu.GTP.ala2-tRNA + 14 EF-Tu.GTP.arg1-tRNA + 11 EF-Tu.GTP.asn1-tRNA + 9 EF-Tu.GTP.asp1-tRNA + 3 EF-Tu.GTP.cysT-tRNA + 7 EF-Tu.GTP.gln1-tRNA + 4 EF-Tu.GTP.gln2-tRNA + 11 EF-Tu.GTP.glu1-tRNA + 27 EF-Tu.GTP.gly1-tRNA + 2 EF-Tu.GTP.glyT-tRNA + 3 EF-Tu.GTP.glyU-tRNA + 3 EF-Tu.GTP.hisR-tRNA + 20 EF-Tu.GTP.ile1-tRNA + 27 EF-Tu.GTP.leu1-tRNA + 2 EF-Tu.GTP.leu2-tRNA + 5 EF-Tu.GTP.leuU-tRNA + EF-Tu.GTP.leuW-tRNA + 2 EF-Tu.GTP.leuZ-tRNA + 11 EF-Tu.GTP.lys1-tRNA + 9 EF-Tu.GTP.met1-tRNA + 18 EF-Tu.GTP.phe1-tRNA + 8 EF-Tu.GTP.pro1-tRNA + EF-Tu.GTP.pro2-tRNA + 3 EF-Tu.GTP.proM-tRNA + EF-Tu.GTP.ser1-tRNA + 4 EF-Tu.GTP.ser2-tRNA + EF-Tu.GTP.serT-tRNA + 4 EF-Tu.GTP.serV-tRNA + 7 EF-Tu.GTP.thr1-tRNA + 7 EF-Tu.GTP.thr2-tRNA + 2 EF-Tu.GTP.thr3-tRNA + 2 EF-Tu.GTP.thrU-tRNA + 5 EF-Tu.GTP.trpT-tRNA + 6 EF-Tu.GTP.tyr1-tRNA + 9 EF-Tu.GTP.val1-tRNA + 7 EF-Tu.GTP.val2-tRNA + 7 EF-Tu.GTP.val3-tRNA + 1425 mg2 + rib_ini_b1819_1 -> rib_70_elo1_b1819_1_cplx. tl_elo_b1819_1_rib1, no gene assigned.
- 284 H2O + rib_70_elo1_b1819_1_cplx -> 284 EF-G.GDP + 284 EF-Tu.GDP + 21 ala1_tRNA + ala2_tRNA + 14 arg1_tRNA + 11 asn1_tRNA + 9 asp1_tRNA + 3 cysT_tRNA + fmet_tRNA + 7 gln1_tRNA + 4 gln2_tRNA + 11 glu1_tRNA + 27 gly1_tRNA + 2 glyT_tRNA + 3 glyU_tRNA + 568 H+ + 3 hisR_tRNA + 20 ile1_tRNA + 26 leu1_tRNA + 2 leu2_tRNA + 5 leuU_tRNA + leuW_tRNA + 2 leuZ_tRNA + 11 lys1_tRNA + 9 met1_tRNA + 1425 mg2 + 18 phe1_tRNA + 568 Phosphate + 8 pro1_tRNA + pro2_tRNA + 3 proM_tRNA + rib_70_elo2_b1819_1_cplx + ser1_tRNA + 4 ser2_tRNA + serT_tRNA + 4 serV_tRNA + 7 thr1_tRNA + 7 thr2_tRNA + 2 thr3_tRNA + 2 thrU_tRNA + 5 trpT_tRNA + 6 tyr1_tRNA + 9 val1_tRNA + 7 val2_tRNA + 7 val3_tRNA. tl_elo_b1819_1_rib2, no gene assigned.
- 2280 EF-G.GTP + 168 EF-Tu.GTP.ala1-tRNA + 8 EF-Tu.GTP.ala2-tRNA + 112 EF-Tu.GTP.arg1-tRNA + 88 EF-Tu.GTP.asn1-tRNA + 72 EF-Tu.GTP.asp1-tRNA + 24 EF-Tu.GTP.cysT-tRNA + 56 EF-Tu.GTP.gln1-tRNA + 32 EF-Tu.GTP.gln2-tRNA + 88 EF-Tu.GTP.glu1-tRNA + 216 EF-Tu.GTP.gly1-tRNA + 16 EF-Tu.GTP.glyT-tRNA + 24 EF-Tu.GTP.glyU-tRNA + 24 EF-Tu.GTP.hisR-tRNA + 160 EF-Tu.GTP.ile1-tRNA + 216 EF-Tu.GTP.leu1-tRNA + 16 EF-Tu.GTP.leu2-tRNA + 40 EF-Tu.GTP.leuU-tRNA + 8 EF-Tu.GTP.leuW-tRNA + 16 EF-Tu.GTP.leuZ-tRNA + 88 EF-Tu.GTP.lys1-tRNA + 72 EF-Tu.GTP.met1-tRNA + 144 EF-Tu.GTP.phe1-tRNA + 64 EF-Tu.GTP.pro1-tRNA + 8 EF-Tu.GTP.pro2-tRNA + 24 EF-Tu.GTP.proM-tRNA + 8 EF-Tu.GTP.ser1-tRNA + 32 EF-Tu.GTP.ser2-tRNA + 8 EF-Tu.GTP.serT-tRNA + 32 EF-Tu.GTP.serV-tRNA + 56 EF-Tu.GTP.thr1-tRNA + 56 EF-Tu.GTP.thr2-tRNA + 16 EF-Tu.GTP.thr3-tRNA + 16 EF-Tu.GTP.thrU-tRNA + 40 EF-Tu.GTP.trpT-tRNA + 48 EF-Tu.GTP.tyr1-tRNA + 72 EF-Tu.GTP.val1-tRNA + 56 EF-Tu.GTP.val2-tRNA + 56 EF-Tu.GTP.val3-tRNA + 11400 mg2 + rib_ini_b1819_8 -> rib_70_elo1_b1819_8_cplx. tl_elo_b1819_8_rib1, no gene assigned.
- 2272 H2O + rib_70_elo1_b1819_8_cplx -> 2272 EF-G.GDP + 2272 EF-Tu.GDP + 168 ala1_tRNA + 8 ala2_tRNA + 112 arg1_tRNA + 88 asn1_tRNA + 72 asp1_tRNA + 24 cysT_tRNA + 8 fmet_tRNA + 56 gln1_tRNA + 32 gln2_tRNA + 88 glu1_tRNA + 216 gly1_tRNA + 16 glyT_tRNA + 24 glyU_tRNA + 4544 H+ + 24 hisR_tRNA + 160 ile1_tRNA + 208 leu1_tRNA + 16 leu2_tRNA + 40 leuU_tRNA + 8 leuW_tRNA + 16 leuZ_tRNA + 88 lys1_tRNA + 72 met1_tRNA + 11400 mg2 + 144 phe1_tRNA + 4544 Phosphate + 64 pro1_tRNA + 8 pro2_tRNA + 24 proM_tRNA + rib_70_elo2_b1819_8_cplx + 8 ser1_tRNA + 32 ser2_tRNA + 8 serT_tRNA + 32 serV_tRNA + 56 thr1_tRNA + 56 thr2_tRNA + 16 thr3_tRNA + 16 thrU_tRNA + 40 trpT_tRNA + 48 tyr1_tRNA + 72 val1_tRNA + 56 val2_tRNA + 56 val3_tRNA. tl_elo_b1819_8_rib2, no gene assigned.
- 4020 EF-G.GTP + 345 EF-Tu.GTP.ala1-tRNA + 120 EF-Tu.GTP.ala2-tRNA + 225 EF-Tu.GTP.arg1-tRNA + 15 EF-Tu.GTP.argW-tRNA + 30 EF-Tu.GTP.argX-tRNA + 60 EF-Tu.GTP.asn1-tRNA + 225 EF-Tu.GTP.asp1-tRNA + 120 EF-Tu.GTP.cysT-tRNA + 165 EF-Tu.GTP.gln1-tRNA + 60 EF-Tu.GTP.gln2-tRNA + 240 EF-Tu.GTP.glu1-tRNA + 120 EF-Tu.GTP.gly1-tRNA + 30 EF-Tu.GTP.glyT-tRNA + 45 EF-Tu.GTP.glyU-tRNA + 165 EF-Tu.GTP.hisR-tRNA + 120 EF-Tu.GTP.ile1-tRNA + 45 EF-Tu.GTP.ile2-tRNA + 150 EF-Tu.GTP.leu1-tRNA + 75 EF-Tu.GTP.leu2-tRNA + 90 EF-Tu.GTP.leuU-tRNA + 60 EF-Tu.GTP.leuZ-tRNA + 180 EF-Tu.GTP.lys1-tRNA + 105 EF-Tu.GTP.met1-tRNA + 165 EF-Tu.GTP.phe1-tRNA + 135 EF-Tu.GTP.pro1-tRNA + 30 EF-Tu.GTP.pro2-tRNA + 60 EF-Tu.GTP.proL-tRNA + 30 EF-Tu.GTP.proM-tRNA + 45 EF-Tu.GTP.ser1-tRNA + 45 EF-Tu.GTP.ser2-tRNA + 30 EF-Tu.GTP.ser3-tRNA + 75 EF-Tu.GTP.serV-tRNA + 30 EF-Tu.GTP.thr1-tRNA + 30 EF-Tu.GTP.thr2-tRNA + 75 EF-Tu.GTP.thr3-tRNA + 45 EF-Tu.GTP.thrU-tRNA + 60 EF-Tu.GTP.trpT-tRNA + 150 EF-Tu.GTP.tyr1-tRNA + 90 EF-Tu.GTP.val1-tRNA + 105 EF-Tu.GTP.val2-tRNA + 30 EF-Tu.GTP.val3-tRNA + 20100 mg2 + rib_ini_b1822_15 -> rib_70_elo1_b1822_15_cplx. tl_elo_b1822_15_rib1, no gene assigned.
- 4005 H2O + rib_70_elo1_b1822_15_cplx -> 4005 EF-G.GDP + 4005 EF-Tu.GDP + 345 ala1_tRNA + 120 ala2_tRNA + 225 arg1_tRNA + 15 argW_tRNA + 30 argX_tRNA + 60 asn1_tRNA + 225 asp1_tRNA + 120 cysT_tRNA + 15 fmet_tRNA + 165 gln1_tRNA + 60 gln2_tRNA + 240 glu1_tRNA + 120 gly1_tRNA + 30 glyT_tRNA + 45 glyU_tRNA + 8010 H+ + 165 hisR_tRNA + 120 ile1_tRNA + 45 ile2_tRNA + 150 leu1_tRNA + 75 leu2_tRNA + 90 leuU_tRNA + 60 leuZ_tRNA + 180 lys1_tRNA + 105 met1_tRNA + 20100 mg2 + 165 phe1_tRNA + 8010 Phosphate + 135 pro1_tRNA + 30 pro2_tRNA + 60 proL_tRNA + 30 proM_tRNA + rib_70_elo2_b1822_15_cplx + 45 ser1_tRNA + 45 ser2_tRNA + 30 ser3_tRNA + 75 serV_tRNA + 30 thr1_tRNA + 30 thr2_tRNA + 75 thr3_tRNA + 45 thrU_tRNA + 60 trpT_tRNA + 135 tyr1_tRNA + 90 val1_tRNA + 105 val2_tRNA + 30 val3_tRNA. tl_elo_b1822_15_rib2, no gene assigned.
- 268 EF-G.GTP + 23 EF-Tu.GTP.ala1-tRNA + 8 EF-Tu.GTP.ala2-tRNA + 15 EF-Tu.GTP.arg1-tRNA + EF-Tu.GTP.argW-tRNA + 2 EF-Tu.GTP.argX-tRNA + 4 EF-Tu.GTP.asn1-tRNA + 15 EF-Tu.GTP.asp1-tRNA + 8 EF-Tu.GTP.cysT-tRNA + 11 EF-Tu.GTP.gln1-tRNA + 4 EF-Tu.GTP.gln2-tRNA + 16 EF-Tu.GTP.glu1-tRNA + 8 EF-Tu.GTP.gly1-tRNA + 2 EF-Tu.GTP.glyT-tRNA + 3 EF-Tu.GTP.glyU-tRNA + 11 EF-Tu.GTP.hisR-tRNA + 8 EF-Tu.GTP.ile1-tRNA + 3 EF-Tu.GTP.ile2-tRNA + 10 EF-Tu.GTP.leu1-tRNA + 5 EF-Tu.GTP.leu2-tRNA + 6 EF-Tu.GTP.leuU-tRNA + 4 EF-Tu.GTP.leuZ-tRNA + 12 EF-Tu.GTP.lys1-tRNA + 7 EF-Tu.GTP.met1-tRNA + 11 EF-Tu.GTP.phe1-tRNA + 9 EF-Tu.GTP.pro1-tRNA + 2 EF-Tu.GTP.pro2-tRNA + 4 EF-Tu.GTP.proL-tRNA + 2 EF-Tu.GTP.proM-tRNA + 3 EF-Tu.GTP.ser1-tRNA + 3 EF-Tu.GTP.ser2-tRNA + 2 EF-Tu.GTP.ser3-tRNA + 5 EF-Tu.GTP.serV-tRNA + 2 EF-Tu.GTP.thr1-tRNA + 2 EF-Tu.GTP.thr2-tRNA + 5 EF-Tu.GTP.thr3-tRNA + 3 EF-Tu.GTP.thrU-tRNA + 4 EF-Tu.GTP.trpT-tRNA + 10 EF-Tu.GTP.tyr1-tRNA + 6 EF-Tu.GTP.val1-tRNA + 7 EF-Tu.GTP.val2-tRNA + 2 EF-Tu.GTP.val3-tRNA + 1340 mg2 + rib_ini_b1822_1 -> rib_70_elo1_b1822_1_cplx. tl_elo_b1822_1_rib1, no gene assigned.
- 267 H2O + rib_70_elo1_b1822_1_cplx -> 267 EF-G.GDP + 267 EF-Tu.GDP + 23 ala1_tRNA + 8 ala2_tRNA + 15 arg1_tRNA + argW_tRNA + 2 argX_tRNA + 4 asn1_tRNA + 15 asp1_tRNA + 8 cysT_tRNA + fmet_tRNA + 11 gln1_tRNA + 4 gln2_tRNA + 16 glu1_tRNA + 8 gly1_tRNA + 2 glyT_tRNA + 3 glyU_tRNA + 534 H+ + 11 hisR_tRNA + 8 ile1_tRNA + 3 ile2_tRNA + 10 leu1_tRNA + 5 leu2_tRNA + 6 leuU_tRNA + 4 leuZ_tRNA + 12 lys1_tRNA + 7 met1_tRNA + 1340 mg2 + 11 phe1_tRNA + 534 Phosphate + 9 pro1_tRNA + 2 pro2_tRNA + 4 proL_tRNA + 2 proM_tRNA + rib_70_elo2_b1822_1_cplx + 3 ser1_tRNA + 3 ser2_tRNA + 2 ser3_tRNA + 5 serV_tRNA + 2 thr1_tRNA + 2 thr2_tRNA + 5 thr3_tRNA + 3 thrU_tRNA + 4 trpT_tRNA + 9 tyr1_tRNA + 6 val1_tRNA + 7 val2_tRNA + 2 val3_tRNA. tl_elo_b1822_1_rib2, no gene assigned.
- 1876 EF-G.GTP + 161 EF-Tu.GTP.ala1-tRNA + 56 EF-Tu.GTP.ala2-tRNA + 105 EF-Tu.GTP.arg1-tRNA + 7 EF-Tu.GTP.argW-tRNA + 14 EF-Tu.GTP.argX-tRNA + 28 EF-Tu.GTP.asn1-tRNA + 105 EF-Tu.GTP.asp1-tRNA + 56 EF-Tu.GTP.cysT-tRNA + 77 EF-Tu.GTP.gln1-tRNA + 28 EF-Tu.GTP.gln2-tRNA + 112 EF-Tu.GTP.glu1-tRNA + 56 EF-Tu.GTP.gly1-tRNA + 14 EF-Tu.GTP.glyT-tRNA + 21 EF-Tu.GTP.glyU-tRNA + 77 EF-Tu.GTP.hisR-tRNA + 56 EF-Tu.GTP.ile1-tRNA + 21 EF-Tu.GTP.ile2-tRNA + 70 EF-Tu.GTP.leu1-tRNA + 35 EF-Tu.GTP.leu2-tRNA + 42 EF-Tu.GTP.leuU-tRNA + 28 EF-Tu.GTP.leuZ-tRNA + 84 EF-Tu.GTP.lys1-tRNA + 49 EF-Tu.GTP.met1-tRNA + 77 EF-Tu.GTP.phe1-tRNA + 63 EF-Tu.GTP.pro1-tRNA + 14 EF-Tu.GTP.pro2-tRNA + 28 EF-Tu.GTP.proL-tRNA + 14 EF-Tu.GTP.proM-tRNA + 21 EF-Tu.GTP.ser1-tRNA + 21 EF-Tu.GTP.ser2-tRNA + 14 EF-Tu.GTP.ser3-tRNA + 35 EF-Tu.GTP.serV-tRNA + 14 EF-Tu.GTP.thr1-tRNA + 14 EF-Tu.GTP.thr2-tRNA + 35 EF-Tu.GTP.thr3-tRNA + 21 EF-Tu.GTP.thrU-tRNA + 28 EF-Tu.GTP.trpT-tRNA + 70 EF-Tu.GTP.tyr1-tRNA + 42 EF-Tu.GTP.val1-tRNA + 49 EF-Tu.GTP.val2-tRNA + 14 EF-Tu.GTP.val3-tRNA + 9380 mg2 + rib_ini_b1822_7 -> rib_70_elo1_b1822_7_cplx. tl_elo_b1822_7_rib1, no gene assigned.
- 1869 H2O + rib_70_elo1_b1822_7_cplx -> 1869 EF-G.GDP + 1869 EF-Tu.GDP + 161 ala1_tRNA + 56 ala2_tRNA + 105 arg1_tRNA + 7 argW_tRNA + 14 argX_tRNA + 28 asn1_tRNA + 105 asp1_tRNA + 56 cysT_tRNA + 7 fmet_tRNA + 77 gln1_tRNA + 28 gln2_tRNA + 112 glu1_tRNA + 56 gly1_tRNA + 14 glyT_tRNA + 21 glyU_tRNA + 3738 H+ + 77 hisR_tRNA + 56 ile1_tRNA + 21 ile2_tRNA + 70 leu1_tRNA + 35 leu2_tRNA + 42 leuU_tRNA + 28 leuZ_tRNA + 84 lys1_tRNA + 49 met1_tRNA + 9380 mg2 + 77 phe1_tRNA + 3738 Phosphate + 63 pro1_tRNA + 14 pro2_tRNA + 28 proL_tRNA + 14 proM_tRNA + rib_70_elo2_b1822_7_cplx + 21 ser1_tRNA + 21 ser2_tRNA + 14 ser3_tRNA + 35 serV_tRNA + 14 thr1_tRNA + 14 thr2_tRNA + 35 thr3_tRNA + 21 thrU_tRNA + 28 trpT_tRNA + 63 tyr1_tRNA + 42 val1_tRNA + 49 val2_tRNA + 14 val3_tRNA. tl_elo_b1822_7_rib2, no gene assigned.
- 4301 EF-G.GTP + 330 EF-Tu.GTP.ala1-tRNA + 165 EF-Tu.GTP.ala2-tRNA + 297 EF-Tu.GTP.arg1-tRNA + 66 EF-Tu.GTP.asn1-tRNA + 198 EF-Tu.GTP.asp1-tRNA + 55 EF-Tu.GTP.cysT-tRNA + 154 EF-Tu.GTP.gln1-tRNA + 77 EF-Tu.GTP.gln2-tRNA + 330 EF-Tu.GTP.glu1-tRNA + 286 EF-Tu.GTP.gly1-tRNA + 44 EF-Tu.GTP.glyT-tRNA + 55 EF-Tu.GTP.glyU-tRNA + 99 EF-Tu.GTP.hisR-tRNA + 231 EF-Tu.GTP.ile1-tRNA + 176 EF-Tu.GTP.leu1-tRNA + 22 EF-Tu.GTP.leu2-tRNA + 110 EF-Tu.GTP.leuU-tRNA + 22 EF-Tu.GTP.leuW-tRNA + 88 EF-Tu.GTP.leuZ-tRNA + 121 EF-Tu.GTP.lys1-tRNA + 88 EF-Tu.GTP.met1-tRNA + 143 EF-Tu.GTP.phe1-tRNA + 66 EF-Tu.GTP.pro1-tRNA + 22 EF-Tu.GTP.pro2-tRNA + 33 EF-Tu.GTP.proL-tRNA + 66 EF-Tu.GTP.proM-tRNA + 66 EF-Tu.GTP.ser1-tRNA + 44 EF-Tu.GTP.ser2-tRNA + 11 EF-Tu.GTP.serT-tRNA + 99 EF-Tu.GTP.serV-tRNA + 55 EF-Tu.GTP.thr1-tRNA + 55 EF-Tu.GTP.thr2-tRNA + 66 EF-Tu.GTP.thr3-tRNA + 22 EF-Tu.GTP.trpT-tRNA + 88 EF-Tu.GTP.tyr1-tRNA + 231 EF-Tu.GTP.val1-tRNA + 121 EF-Tu.GTP.val2-tRNA + 99 EF-Tu.GTP.val3-tRNA + 21505 mg2 + rib_ini_b1849_11 -> rib_70_elo1_b1849_11_cplx. tl_elo_b1849_11_rib1, no gene assigned.
- 4290 H2O + rib_70_elo1_b1849_11_cplx -> 4290 EF-G.GDP + 4290 EF-Tu.GDP + 330 ala1_tRNA + 165 ala2_tRNA + 297 arg1_tRNA + 66 asn1_tRNA + 198 asp1_tRNA + 55 cysT_tRNA + 11 fmet_tRNA + 154 gln1_tRNA + 77 gln2_tRNA + 330 glu1_tRNA + 275 gly1_tRNA + 44 glyT_tRNA + 55 glyU_tRNA + 8580 H+ + 99 hisR_tRNA + 231 ile1_tRNA + 176 leu1_tRNA + 22 leu2_tRNA + 110 leuU_tRNA + 22 leuW_tRNA + 88 leuZ_tRNA + 121 lys1_tRNA + 88 met1_tRNA + 21505 mg2 + 143 phe1_tRNA + 8580 Phosphate + 66 pro1_tRNA + 22 pro2_tRNA + 33 proL_tRNA + 66 proM_tRNA + rib_70_elo2_b1849_11_cplx + 66 ser1_tRNA + 44 ser2_tRNA + 11 serT_tRNA + 99 serV_tRNA + 55 thr1_tRNA + 55 thr2_tRNA + 66 thr3_tRNA + 22 trpT_tRNA + 88 tyr1_tRNA + 231 val1_tRNA + 121 val2_tRNA + 99 val3_tRNA. tl_elo_b1849_11_rib2, no gene assigned.
- 391 EF-G.GTP + 30 EF-Tu.GTP.ala1-tRNA + 15 EF-Tu.GTP.ala2-tRNA + 27 EF-Tu.GTP.arg1-tRNA + 6 EF-Tu.GTP.asn1-tRNA + 18 EF-Tu.GTP.asp1-tRNA + 5 EF-Tu.GTP.cysT-tRNA + 14 EF-Tu.GTP.gln1-tRNA + 7 EF-Tu.GTP.gln2-tRNA + 30 EF-Tu.GTP.glu1-tRNA + 26 EF-Tu.GTP.gly1-tRNA + 4 EF-Tu.GTP.glyT-tRNA + 5 EF-Tu.GTP.glyU-tRNA + 9 EF-Tu.GTP.hisR-tRNA + 21 EF-Tu.GTP.ile1-tRNA + 16 EF-Tu.GTP.leu1-tRNA + 2 EF-Tu.GTP.leu2-tRNA + 10 EF-Tu.GTP.leuU-tRNA + 2 EF-Tu.GTP.leuW-tRNA + 8 EF-Tu.GTP.leuZ-tRNA + 11 EF-Tu.GTP.lys1-tRNA + 8 EF-Tu.GTP.met1-tRNA + 13 EF-Tu.GTP.phe1-tRNA + 6 EF-Tu.GTP.pro1-tRNA + 2 EF-Tu.GTP.pro2-tRNA + 3 EF-Tu.GTP.proL-tRNA + 6 EF-Tu.GTP.proM-tRNA + 6 EF-Tu.GTP.ser1-tRNA + 4 EF-Tu.GTP.ser2-tRNA + EF-Tu.GTP.serT-tRNA + 9 EF-Tu.GTP.serV-tRNA + 5 EF-Tu.GTP.thr1-tRNA + 5 EF-Tu.GTP.thr2-tRNA + 6 EF-Tu.GTP.thr3-tRNA + 2 EF-Tu.GTP.trpT-tRNA + 8 EF-Tu.GTP.tyr1-tRNA + 21 EF-Tu.GTP.val1-tRNA + 11 EF-Tu.GTP.val2-tRNA + 9 EF-Tu.GTP.val3-tRNA + 1955 mg2 + rib_ini_b1849_1 -> rib_70_elo1_b1849_1_cplx. tl_elo_b1849_1_rib1, no gene assigned.
- 390 H2O + rib_70_elo1_b1849_1_cplx -> 390 EF-G.GDP + 390 EF-Tu.GDP + 30 ala1_tRNA + 15 ala2_tRNA + 27 arg1_tRNA + 6 asn1_tRNA + 18 asp1_tRNA + 5 cysT_tRNA + fmet_tRNA + 14 gln1_tRNA + 7 gln2_tRNA + 30 glu1_tRNA + 25 gly1_tRNA + 4 glyT_tRNA + 5 glyU_tRNA + 780 H+ + 9 hisR_tRNA + 21 ile1_tRNA + 16 leu1_tRNA + 2 leu2_tRNA + 10 leuU_tRNA + 2 leuW_tRNA + 8 leuZ_tRNA + 11 lys1_tRNA + 8 met1_tRNA + 1955 mg2 + 13 phe1_tRNA + 780 Phosphate + 6 pro1_tRNA + 2 pro2_tRNA + 3 proL_tRNA + 6 proM_tRNA + rib_70_elo2_b1849_1_cplx + 6 ser1_tRNA + 4 ser2_tRNA + serT_tRNA + 9 serV_tRNA + 5 thr1_tRNA + 5 thr2_tRNA + 6 thr3_tRNA + 2 trpT_tRNA + 8 tyr1_tRNA + 21 val1_tRNA + 11 val2_tRNA + 9 val3_tRNA. tl_elo_b1849_1_rib2, no gene assigned.
- 8993 EF-G.GTP + 690 EF-Tu.GTP.ala1-tRNA + 345 EF-Tu.GTP.ala2-tRNA + 621 EF-Tu.GTP.arg1-tRNA + 138 EF-Tu.GTP.asn1-tRNA + 414 EF-Tu.GTP.asp1-tRNA + 115 EF-Tu.GTP.cysT-tRNA + 322 EF-Tu.GTP.gln1-tRNA + 161 EF-Tu.GTP.gln2-tRNA + 690 EF-Tu.GTP.glu1-tRNA + 598 EF-Tu.GTP.gly1-tRNA + 92 EF-Tu.GTP.glyT-tRNA + 115 EF-Tu.GTP.glyU-tRNA + 207 EF-Tu.GTP.hisR-tRNA + 483 EF-Tu.GTP.ile1-tRNA + 368 EF-Tu.GTP.leu1-tRNA + 46 EF-Tu.GTP.leu2-tRNA + 230 EF-Tu.GTP.leuU-tRNA + 46 EF-Tu.GTP.leuW-tRNA + 184 EF-Tu.GTP.leuZ-tRNA + 253 EF-Tu.GTP.lys1-tRNA + 184 EF-Tu.GTP.met1-tRNA + 299 EF-Tu.GTP.phe1-tRNA + 138 EF-Tu.GTP.pro1-tRNA + 46 EF-Tu.GTP.pro2-tRNA + 69 EF-Tu.GTP.proL-tRNA + 138 EF-Tu.GTP.proM-tRNA + 138 EF-Tu.GTP.ser1-tRNA + 92 EF-Tu.GTP.ser2-tRNA + 23 EF-Tu.GTP.serT-tRNA + 207 EF-Tu.GTP.serV-tRNA + 115 EF-Tu.GTP.thr1-tRNA + 115 EF-Tu.GTP.thr2-tRNA + 138 EF-Tu.GTP.thr3-tRNA + 46 EF-Tu.GTP.trpT-tRNA + 184 EF-Tu.GTP.tyr1-tRNA + 483 EF-Tu.GTP.val1-tRNA + 253 EF-Tu.GTP.val2-tRNA + 207 EF-Tu.GTP.val3-tRNA + 44965 mg2 + rib_ini_b1849_23 -> rib_70_elo1_b1849_23_cplx. tl_elo_b1849_23_rib1, no gene assigned.
- 8970 H2O + rib_70_elo1_b1849_23_cplx -> 8970 EF-G.GDP + 8970 EF-Tu.GDP + 690 ala1_tRNA + 345 ala2_tRNA + 621 arg1_tRNA + 138 asn1_tRNA + 414 asp1_tRNA + 115 cysT_tRNA + 23 fmet_tRNA + 322 gln1_tRNA + 161 gln2_tRNA + 690 glu1_tRNA + 575 gly1_tRNA + 92 glyT_tRNA + 115 glyU_tRNA + 17940 H+ + 207 hisR_tRNA + 483 ile1_tRNA + 368 leu1_tRNA + 46 leu2_tRNA + 230 leuU_tRNA + 46 leuW_tRNA + 184 leuZ_tRNA + 253 lys1_tRNA + 184 met1_tRNA + 44965 mg2 + 299 phe1_tRNA + 17940 Phosphate + 138 pro1_tRNA + 46 pro2_tRNA + 69 proL_tRNA + 138 proM_tRNA + rib_70_elo2_b1849_23_cplx + 138 ser1_tRNA + 92 ser2_tRNA + 23 serT_tRNA + 207 serV_tRNA + 115 thr1_tRNA + 115 thr2_tRNA + 138 thr3_tRNA + 46 trpT_tRNA + 184 tyr1_tRNA + 483 val1_tRNA + 253 val2_tRNA + 207 val3_tRNA. tl_elo_b1849_23_rib2, no gene assigned.
- 2544 EF-G.GTP + 324 EF-Tu.GTP.ala1-tRNA + 36 EF-Tu.GTP.ala2-tRNA + 84 EF-Tu.GTP.arg1-tRNA + 48 EF-Tu.GTP.asn1-tRNA + 72 EF-Tu.GTP.asp1-tRNA + 36 EF-Tu.GTP.cysT-tRNA + 60 EF-Tu.GTP.gln1-tRNA + 192 EF-Tu.GTP.glu1-tRNA + 204 EF-Tu.GTP.gly1-tRNA + 36 EF-Tu.GTP.glyU-tRNA + 12 EF-Tu.GTP.hisR-tRNA + 156 EF-Tu.GTP.ile1-tRNA + 240 EF-Tu.GTP.leu1-tRNA + 24 EF-Tu.GTP.leu2-tRNA + 156 EF-Tu.GTP.lys1-tRNA + 36 EF-Tu.GTP.met1-tRNA + 72 EF-Tu.GTP.phe1-tRNA + 132 EF-Tu.GTP.pro1-tRNA + 24 EF-Tu.GTP.pro2-tRNA + 12 EF-Tu.GTP.proM-tRNA + 36 EF-Tu.GTP.ser1-tRNA + 12 EF-Tu.GTP.ser2-tRNA + 12 EF-Tu.GTP.serT-tRNA + 48 EF-Tu.GTP.serV-tRNA + 60 EF-Tu.GTP.thr1-tRNA + 60 EF-Tu.GTP.thr2-tRNA + 24 EF-Tu.GTP.thr3-tRNA + 12 EF-Tu.GTP.thrU-tRNA + 24 EF-Tu.GTP.trpT-tRNA + 48 EF-Tu.GTP.tyr1-tRNA + 144 EF-Tu.GTP.val1-tRNA + 24 EF-Tu.GTP.val2-tRNA + 84 EF-Tu.GTP.val3-tRNA + 12720 mg2 + rib_ini_b1850_12 -> rib_70_elo1_b1850_12_cplx. tl_elo_b1850_12_rib1, no gene assigned.
- 2532 H2O + rib_70_elo1_b1850_12_cplx -> 2532 EF-G.GDP + 2532 EF-Tu.GDP + 324 ala1_tRNA + 36 ala2_tRNA + 84 arg1_tRNA + 48 asn1_tRNA + 72 asp1_tRNA + 36 cysT_tRNA + 12 fmet_tRNA + 60 gln1_tRNA + 192 glu1_tRNA + 204 gly1_tRNA + 36 glyU_tRNA + 5064 H+ + 12 hisR_tRNA + 156 ile1_tRNA + 228 leu1_tRNA + 24 leu2_tRNA + 156 lys1_tRNA + 36 met1_tRNA + 12720 mg2 + 72 phe1_tRNA + 5064 Phosphate + 132 pro1_tRNA + 24 pro2_tRNA + 12 proM_tRNA + rib_70_elo2_b1850_12_cplx + 36 ser1_tRNA + 12 ser2_tRNA + 12 serT_tRNA + 48 serV_tRNA + 60 thr1_tRNA + 60 thr2_tRNA + 24 thr3_tRNA + 12 thrU_tRNA + 24 trpT_tRNA + 48 tyr1_tRNA + 144 val1_tRNA + 24 val2_tRNA + 84 val3_tRNA. tl_elo_b1850_12_rib2, no gene assigned.
- 212 EF-G.GTP + 27 EF-Tu.GTP.ala1-tRNA + 3 EF-Tu.GTP.ala2-tRNA + 7 EF-Tu.GTP.arg1-tRNA + 4 EF-Tu.GTP.asn1-tRNA + 6 EF-Tu.GTP.asp1-tRNA + 3 EF-Tu.GTP.cysT-tRNA + 5 EF-Tu.GTP.gln1-tRNA + 16 EF-Tu.GTP.glu1-tRNA + 17 EF-Tu.GTP.gly1-tRNA + 3 EF-Tu.GTP.glyU-tRNA + EF-Tu.GTP.hisR-tRNA + 13 EF-Tu.GTP.ile1-tRNA + 20 EF-Tu.GTP.leu1-tRNA + 2 EF-Tu.GTP.leu2-tRNA + 13 EF-Tu.GTP.lys1-tRNA + 3 EF-Tu.GTP.met1-tRNA + 6 EF-Tu.GTP.phe1-tRNA + 11 EF-Tu.GTP.pro1-tRNA + 2 EF-Tu.GTP.pro2-tRNA + EF-Tu.GTP.proM-tRNA + 3 EF-Tu.GTP.ser1-tRNA + EF-Tu.GTP.ser2-tRNA + EF-Tu.GTP.serT-tRNA + 4 EF-Tu.GTP.serV-tRNA + 5 EF-Tu.GTP.thr1-tRNA + 5 EF-Tu.GTP.thr2-tRNA + 2 EF-Tu.GTP.thr3-tRNA + EF-Tu.GTP.thrU-tRNA + 2 EF-Tu.GTP.trpT-tRNA + 4 EF-Tu.GTP.tyr1-tRNA + 12 EF-Tu.GTP.val1-tRNA + 2 EF-Tu.GTP.val2-tRNA + 7 EF-Tu.GTP.val3-tRNA + 1060 mg2 + rib_ini_b1850_1 -> rib_70_elo1_b1850_1_cplx. tl_elo_b1850_1_rib1, no gene assigned.
- 211 H2O + rib_70_elo1_b1850_1_cplx -> 211 EF-G.GDP + 211 EF-Tu.GDP + 27 ala1_tRNA + 3 ala2_tRNA + 7 arg1_tRNA + 4 asn1_tRNA + 6 asp1_tRNA + 3 cysT_tRNA + fmet_tRNA + 5 gln1_tRNA + 16 glu1_tRNA + 17 gly1_tRNA + 3 glyU_tRNA + 422 H+ + hisR_tRNA + 13 ile1_tRNA + 19 leu1_tRNA + 2 leu2_tRNA + 13 lys1_tRNA + 3 met1_tRNA + 1060 mg2 + 6 phe1_tRNA + 422 Phosphate + 11 pro1_tRNA + 2 pro2_tRNA + proM_tRNA + rib_70_elo2_b1850_1_cplx + 3 ser1_tRNA + ser2_tRNA + serT_tRNA + 4 serV_tRNA + 5 thr1_tRNA + 5 thr2_tRNA + 2 thr3_tRNA + thrU_tRNA + 2 trpT_tRNA + 4 tyr1_tRNA + 12 val1_tRNA + 2 val2_tRNA + 7 val3_tRNA. tl_elo_b1850_1_rib2, no gene assigned.
- 1272 EF-G.GTP + 162 EF-Tu.GTP.ala1-tRNA + 18 EF-Tu.GTP.ala2-tRNA + 42 EF-Tu.GTP.arg1-tRNA + 24 EF-Tu.GTP.asn1-tRNA + 36 EF-Tu.GTP.asp1-tRNA + 18 EF-Tu.GTP.cysT-tRNA + 30 EF-Tu.GTP.gln1-tRNA + 96 EF-Tu.GTP.glu1-tRNA + 102 EF-Tu.GTP.gly1-tRNA + 18 EF-Tu.GTP.glyU-tRNA + 6 EF-Tu.GTP.hisR-tRNA + 78 EF-Tu.GTP.ile1-tRNA + 120 EF-Tu.GTP.leu1-tRNA + 12 EF-Tu.GTP.leu2-tRNA + 78 EF-Tu.GTP.lys1-tRNA + 18 EF-Tu.GTP.met1-tRNA + 36 EF-Tu.GTP.phe1-tRNA + 66 EF-Tu.GTP.pro1-tRNA + 12 EF-Tu.GTP.pro2-tRNA + 6 EF-Tu.GTP.proM-tRNA + 18 EF-Tu.GTP.ser1-tRNA + 6 EF-Tu.GTP.ser2-tRNA + 6 EF-Tu.GTP.serT-tRNA + 24 EF-Tu.GTP.serV-tRNA + 30 EF-Tu.GTP.thr1-tRNA + 30 EF-Tu.GTP.thr2-tRNA + 12 EF-Tu.GTP.thr3-tRNA + 6 EF-Tu.GTP.thrU-tRNA + 12 EF-Tu.GTP.trpT-tRNA + 24 EF-Tu.GTP.tyr1-tRNA + 72 EF-Tu.GTP.val1-tRNA + 12 EF-Tu.GTP.val2-tRNA + 42 EF-Tu.GTP.val3-tRNA + 6360 mg2 + rib_ini_b1850_6 -> rib_70_elo1_b1850_6_cplx. tl_elo_b1850_6_rib1, no gene assigned.
- 1266 H2O + rib_70_elo1_b1850_6_cplx -> 1266 EF-G.GDP + 1266 EF-Tu.GDP + 162 ala1_tRNA + 18 ala2_tRNA + 42 arg1_tRNA + 24 asn1_tRNA + 36 asp1_tRNA + 18 cysT_tRNA + 6 fmet_tRNA + 30 gln1_tRNA + 96 glu1_tRNA + 102 gly1_tRNA + 18 glyU_tRNA + 2532 H+ + 6 hisR_tRNA + 78 ile1_tRNA + 114 leu1_tRNA + 12 leu2_tRNA + 78 lys1_tRNA + 18 met1_tRNA + 6360 mg2 + 36 phe1_tRNA + 2532 Phosphate + 66 pro1_tRNA + 12 pro2_tRNA + 6 proM_tRNA + rib_70_elo2_b1850_6_cplx + 18 ser1_tRNA + 6 ser2_tRNA + 6 serT_tRNA + 24 serV_tRNA + 30 thr1_tRNA + 30 thr2_tRNA + 12 thr3_tRNA + 6 thrU_tRNA + 12 trpT_tRNA + 24 tyr1_tRNA + 72 val1_tRNA + 12 val2_tRNA + 42 val3_tRNA. tl_elo_b1850_6_rib2, no gene assigned.
- 10234 EF-G.GTP + 833 EF-Tu.GTP.ala1-tRNA + 306 EF-Tu.GTP.ala2-tRNA + 493 EF-Tu.GTP.arg1-tRNA + 51 EF-Tu.GTP.argX-tRNA + 442 EF-Tu.GTP.asn1-tRNA + 476 EF-Tu.GTP.asp1-tRNA + 136 EF-Tu.GTP.cysT-tRNA + 289 EF-Tu.GTP.gln1-tRNA + 51 EF-Tu.GTP.gln2-tRNA + 612 EF-Tu.GTP.glu1-tRNA + 663 EF-Tu.GTP.gly1-tRNA + 136 EF-Tu.GTP.glyT-tRNA + 136 EF-Tu.GTP.glyU-tRNA + 340 EF-Tu.GTP.hisR-tRNA + 391 EF-Tu.GTP.ile1-tRNA + 34 EF-Tu.GTP.ile2-tRNA + 510 EF-Tu.GTP.leu1-tRNA + 204 EF-Tu.GTP.leu2-tRNA + 204 EF-Tu.GTP.leuU-tRNA + 17 EF-Tu.GTP.leuW-tRNA + 119 EF-Tu.GTP.leuZ-tRNA + 340 EF-Tu.GTP.lys1-tRNA + 374 EF-Tu.GTP.met1-tRNA + 306 EF-Tu.GTP.phe1-tRNA + 289 EF-Tu.GTP.pro1-tRNA + 68 EF-Tu.GTP.pro2-tRNA + 187 EF-Tu.GTP.proM-tRNA + 119 EF-Tu.GTP.ser1-tRNA + 221 EF-Tu.GTP.ser2-tRNA + 85 EF-Tu.GTP.ser3-tRNA + 85 EF-Tu.GTP.serT-tRNA + 136 EF-Tu.GTP.serV-tRNA + 204 EF-Tu.GTP.thr1-tRNA + 102 EF-Tu.GTP.thr2-tRNA + 51 EF-Tu.GTP.thr3-tRNA + 119 EF-Tu.GTP.thrU-tRNA + 68 EF-Tu.GTP.trpT-tRNA + 170 EF-Tu.GTP.tyr1-tRNA + 493 EF-Tu.GTP.val1-tRNA + 85 EF-Tu.GTP.val2-tRNA + 289 EF-Tu.GTP.val3-tRNA + 51170 mg2 + rib_ini_b1851_17 -> rib_70_elo1_b1851_17_cplx. tl_elo_b1851_17_rib1, no gene assigned.
- 10217 H2O + rib_70_elo1_b1851_17_cplx -> 10217 EF-G.GDP + 10217 EF-Tu.GDP + 833 ala1_tRNA + 306 ala2_tRNA + 493 arg1_tRNA + 51 argX_tRNA + 442 asn1_tRNA + 476 asp1_tRNA + 136 cysT_tRNA + 17 fmet_tRNA + 289 gln1_tRNA + 51 gln2_tRNA + 612 glu1_tRNA + 663 gly1_tRNA + 136 glyT_tRNA + 136 glyU_tRNA + 20434 H+ + 340 hisR_tRNA + 391 ile1_tRNA + 34 ile2_tRNA + 510 leu1_tRNA + 204 leu2_tRNA + 204 leuU_tRNA + 17 leuW_tRNA + 119 leuZ_tRNA + 340 lys1_tRNA + 374 met1_tRNA + 51170 mg2 + 289 phe1_tRNA + 20434 Phosphate + 289 pro1_tRNA + 68 pro2_tRNA + 187 proM_tRNA + rib_70_elo2_b1851_17_cplx + 119 ser1_tRNA + 221 ser2_tRNA + 85 ser3_tRNA + 85 serT_tRNA + 136 serV_tRNA + 204 thr1_tRNA + 102 thr2_tRNA + 51 thr3_tRNA + 119 thrU_tRNA + 68 trpT_tRNA + 170 tyr1_tRNA + 493 val1_tRNA + 85 val2_tRNA + 289 val3_tRNA. tl_elo_b1851_17_rib2, no gene assigned.
- 602 EF-G.GTP + 49 EF-Tu.GTP.ala1-tRNA + 18 EF-Tu.GTP.ala2-tRNA + 29 EF-Tu.GTP.arg1-tRNA + 3 EF-Tu.GTP.argX-tRNA + 26 EF-Tu.GTP.asn1-tRNA + 28 EF-Tu.GTP.asp1-tRNA + 8 EF-Tu.GTP.cysT-tRNA + 17 EF-Tu.GTP.gln1-tRNA + 3 EF-Tu.GTP.gln2-tRNA + 36 EF-Tu.GTP.glu1-tRNA + 39 EF-Tu.GTP.gly1-tRNA + 8 EF-Tu.GTP.glyT-tRNA + 8 EF-Tu.GTP.glyU-tRNA + 20 EF-Tu.GTP.hisR-tRNA + 23 EF-Tu.GTP.ile1-tRNA + 2 EF-Tu.GTP.ile2-tRNA + 30 EF-Tu.GTP.leu1-tRNA + 12 EF-Tu.GTP.leu2-tRNA + 12 EF-Tu.GTP.leuU-tRNA + EF-Tu.GTP.leuW-tRNA + 7 EF-Tu.GTP.leuZ-tRNA + 20 EF-Tu.GTP.lys1-tRNA + 22 EF-Tu.GTP.met1-tRNA + 18 EF-Tu.GTP.phe1-tRNA + 17 EF-Tu.GTP.pro1-tRNA + 4 EF-Tu.GTP.pro2-tRNA + 11 EF-Tu.GTP.proM-tRNA + 7 EF-Tu.GTP.ser1-tRNA + 13 EF-Tu.GTP.ser2-tRNA + 5 EF-Tu.GTP.ser3-tRNA + 5 EF-Tu.GTP.serT-tRNA + 8 EF-Tu.GTP.serV-tRNA + 12 EF-Tu.GTP.thr1-tRNA + 6 EF-Tu.GTP.thr2-tRNA + 3 EF-Tu.GTP.thr3-tRNA + 7 EF-Tu.GTP.thrU-tRNA + 4 EF-Tu.GTP.trpT-tRNA + 10 EF-Tu.GTP.tyr1-tRNA + 29 EF-Tu.GTP.val1-tRNA + 5 EF-Tu.GTP.val2-tRNA + 17 EF-Tu.GTP.val3-tRNA + 3010 mg2 + rib_ini_b1851_1 -> rib_70_elo1_b1851_1_cplx. tl_elo_b1851_1_rib1, no gene assigned.
- 601 H2O + rib_70_elo1_b1851_1_cplx -> 601 EF-G.GDP + 601 EF-Tu.GDP + 49 ala1_tRNA + 18 ala2_tRNA + 29 arg1_tRNA + 3 argX_tRNA + 26 asn1_tRNA + 28 asp1_tRNA + 8 cysT_tRNA + fmet_tRNA + 17 gln1_tRNA + 3 gln2_tRNA + 36 glu1_tRNA + 39 gly1_tRNA + 8 glyT_tRNA + 8 glyU_tRNA + 1202 H+ + 20 hisR_tRNA + 23 ile1_tRNA + 2 ile2_tRNA + 30 leu1_tRNA + 12 leu2_tRNA + 12 leuU_tRNA + leuW_tRNA + 7 leuZ_tRNA + 20 lys1_tRNA + 22 met1_tRNA + 3010 mg2 + 17 phe1_tRNA + 1202 Phosphate + 17 pro1_tRNA + 4 pro2_tRNA + 11 proM_tRNA + rib_70_elo2_b1851_1_cplx + 7 ser1_tRNA + 13 ser2_tRNA + 5 ser3_tRNA + 5 serT_tRNA + 8 serV_tRNA + 12 thr1_tRNA + 6 thr2_tRNA + 3 thr3_tRNA + 7 thrU_tRNA + 4 trpT_tRNA + 10 tyr1_tRNA + 29 val1_tRNA + 5 val2_tRNA + 17 val3_tRNA. tl_elo_b1851_1_rib2, no gene assigned.
- 21070 EF-G.GTP + 1715 EF-Tu.GTP.ala1-tRNA + 630 EF-Tu.GTP.ala2-tRNA + 1015 EF-Tu.GTP.arg1-tRNA + 105 EF-Tu.GTP.argX-tRNA + 910 EF-Tu.GTP.asn1-tRNA + 980 EF-Tu.GTP.asp1-tRNA + 280 EF-Tu.GTP.cysT-tRNA + 595 EF-Tu.GTP.gln1-tRNA + 105 EF-Tu.GTP.gln2-tRNA + 1260 EF-Tu.GTP.glu1-tRNA + 1365 EF-Tu.GTP.gly1-tRNA + 280 EF-Tu.GTP.glyT-tRNA + 280 EF-Tu.GTP.glyU-tRNA + 700 EF-Tu.GTP.hisR-tRNA + 805 EF-Tu.GTP.ile1-tRNA + 70 EF-Tu.GTP.ile2-tRNA + 1050 EF-Tu.GTP.leu1-tRNA + 420 EF-Tu.GTP.leu2-tRNA + 420 EF-Tu.GTP.leuU-tRNA + 35 EF-Tu.GTP.leuW-tRNA + 245 EF-Tu.GTP.leuZ-tRNA + 700 EF-Tu.GTP.lys1-tRNA + 770 EF-Tu.GTP.met1-tRNA + 630 EF-Tu.GTP.phe1-tRNA + 595 EF-Tu.GTP.pro1-tRNA + 140 EF-Tu.GTP.pro2-tRNA + 385 EF-Tu.GTP.proM-tRNA + 245 EF-Tu.GTP.ser1-tRNA + 455 EF-Tu.GTP.ser2-tRNA + 175 EF-Tu.GTP.ser3-tRNA + 175 EF-Tu.GTP.serT-tRNA + 280 EF-Tu.GTP.serV-tRNA + 420 EF-Tu.GTP.thr1-tRNA + 210 EF-Tu.GTP.thr2-tRNA + 105 EF-Tu.GTP.thr3-tRNA + 245 EF-Tu.GTP.thrU-tRNA + 140 EF-Tu.GTP.trpT-tRNA + 350 EF-Tu.GTP.tyr1-tRNA + 1015 EF-Tu.GTP.val1-tRNA + 175 EF-Tu.GTP.val2-tRNA + 595 EF-Tu.GTP.val3-tRNA + 105350 mg2 + rib_ini_b1851_35 -> rib_70_elo1_b1851_35_cplx. tl_elo_b1851_35_rib1, no gene assigned.
- 21035 H2O + rib_70_elo1_b1851_35_cplx -> 21035 EF-G.GDP + 21035 EF-Tu.GDP + 1715 ala1_tRNA + 630 ala2_tRNA + 1015 arg1_tRNA + 105 argX_tRNA + 910 asn1_tRNA + 980 asp1_tRNA + 280 cysT_tRNA + 35 fmet_tRNA + 595 gln1_tRNA + 105 gln2_tRNA + 1260 glu1_tRNA + 1365 gly1_tRNA + 280 glyT_tRNA + 280 glyU_tRNA + 42070 H+ + 700 hisR_tRNA + 805 ile1_tRNA + 70 ile2_tRNA + 1050 leu1_tRNA + 420 leu2_tRNA + 420 leuU_tRNA + 35 leuW_tRNA + 245 leuZ_tRNA + 700 lys1_tRNA + 770 met1_tRNA + 105350 mg2 + 595 phe1_tRNA + 42070 Phosphate + 595 pro1_tRNA + 140 pro2_tRNA + 385 proM_tRNA + rib_70_elo2_b1851_35_cplx + 245 ser1_tRNA + 455 ser2_tRNA + 175 ser3_tRNA + 175 serT_tRNA + 280 serV_tRNA + 420 thr1_tRNA + 210 thr2_tRNA + 105 thr3_tRNA + 245 thrU_tRNA + 140 trpT_tRNA + 350 tyr1_tRNA + 1015 val1_tRNA + 175 val2_tRNA + 595 val3_tRNA. tl_elo_b1851_35_rib2, no gene assigned.
- 6860 EF-G.GTP + 420 EF-Tu.GTP.ala1-tRNA + 154 EF-Tu.GTP.ala2-tRNA + 420 EF-Tu.GTP.arg1-tRNA + 14 EF-Tu.GTP.argX-tRNA + 336 EF-Tu.GTP.asn1-tRNA + 476 EF-Tu.GTP.asp1-tRNA + 84 EF-Tu.GTP.cysT-tRNA + 196 EF-Tu.GTP.gln1-tRNA + 98 EF-Tu.GTP.gln2-tRNA + 490 EF-Tu.GTP.glu1-tRNA + 294 EF-Tu.GTP.gly1-tRNA + 42 EF-Tu.GTP.glyT-tRNA + 84 EF-Tu.GTP.glyU-tRNA + 84 EF-Tu.GTP.hisR-tRNA + 350 EF-Tu.GTP.ile1-tRNA + 490 EF-Tu.GTP.leu1-tRNA + 42 EF-Tu.GTP.leu2-tRNA + 126 EF-Tu.GTP.leuU-tRNA + 14 EF-Tu.GTP.leuZ-tRNA + 420 EF-Tu.GTP.lys1-tRNA + 154 EF-Tu.GTP.met1-tRNA + 252 EF-Tu.GTP.phe1-tRNA + 154 EF-Tu.GTP.pro1-tRNA + 56 EF-Tu.GTP.pro2-tRNA + 28 EF-Tu.GTP.proL-tRNA + 14 EF-Tu.GTP.proM-tRNA + 70 EF-Tu.GTP.ser1-tRNA + 56 EF-Tu.GTP.ser2-tRNA + 56 EF-Tu.GTP.ser3-tRNA + 14 EF-Tu.GTP.serT-tRNA + 112 EF-Tu.GTP.serV-tRNA + 210 EF-Tu.GTP.thr1-tRNA + 112 EF-Tu.GTP.thr2-tRNA + 56 EF-Tu.GTP.thr3-tRNA + 42 EF-Tu.GTP.thrU-tRNA + 168 EF-Tu.GTP.trpT-tRNA + 196 EF-Tu.GTP.tyr1-tRNA + 294 EF-Tu.GTP.val1-tRNA + 98 EF-Tu.GTP.val2-tRNA + 84 EF-Tu.GTP.val3-tRNA + 34300 mg2 + rib_ini_b1852_14 -> rib_70_elo1_b1852_14_cplx. tl_elo_b1852_14_rib1, no gene assigned.
- 6846 H2O + rib_70_elo1_b1852_14_cplx -> 6846 EF-G.GDP + 6846 EF-Tu.GDP + 420 ala1_tRNA + 154 ala2_tRNA + 420 arg1_tRNA + 14 argX_tRNA + 336 asn1_tRNA + 476 asp1_tRNA + 84 cysT_tRNA + 14 fmet_tRNA + 196 gln1_tRNA + 98 gln2_tRNA + 476 glu1_tRNA + 294 gly1_tRNA + 42 glyT_tRNA + 84 glyU_tRNA + 13692 H+ + 84 hisR_tRNA + 350 ile1_tRNA + 490 leu1_tRNA + 42 leu2_tRNA + 126 leuU_tRNA + 14 leuZ_tRNA + 420 lys1_tRNA + 154 met1_tRNA + 34300 mg2 + 252 phe1_tRNA + 13692 Phosphate + 154 pro1_tRNA + 56 pro2_tRNA + 28 proL_tRNA + 14 proM_tRNA + rib_70_elo2_b1852_14_cplx + 70 ser1_tRNA + 56 ser2_tRNA + 56 ser3_tRNA + 14 serT_tRNA + 112 serV_tRNA + 210 thr1_tRNA + 112 thr2_tRNA + 56 thr3_tRNA + 42 thrU_tRNA + 168 trpT_tRNA + 196 tyr1_tRNA + 294 val1_tRNA + 98 val2_tRNA + 84 val3_tRNA. tl_elo_b1852_14_rib2, no gene assigned.
- 490 EF-G.GTP + 30 EF-Tu.GTP.ala1-tRNA + 11 EF-Tu.GTP.ala2-tRNA + 30 EF-Tu.GTP.arg1-tRNA + EF-Tu.GTP.argX-tRNA + 24 EF-Tu.GTP.asn1-tRNA + 34 EF-Tu.GTP.asp1-tRNA + 6 EF-Tu.GTP.cysT-tRNA + 14 EF-Tu.GTP.gln1-tRNA + 7 EF-Tu.GTP.gln2-tRNA + 35 EF-Tu.GTP.glu1-tRNA + 21 EF-Tu.GTP.gly1-tRNA + 3 EF-Tu.GTP.glyT-tRNA + 6 EF-Tu.GTP.glyU-tRNA + 6 EF-Tu.GTP.hisR-tRNA + 25 EF-Tu.GTP.ile1-tRNA + 35 EF-Tu.GTP.leu1-tRNA + 3 EF-Tu.GTP.leu2-tRNA + 9 EF-Tu.GTP.leuU-tRNA + EF-Tu.GTP.leuZ-tRNA + 30 EF-Tu.GTP.lys1-tRNA + 11 EF-Tu.GTP.met1-tRNA + 18 EF-Tu.GTP.phe1-tRNA + 11 EF-Tu.GTP.pro1-tRNA + 4 EF-Tu.GTP.pro2-tRNA + 2 EF-Tu.GTP.proL-tRNA + EF-Tu.GTP.proM-tRNA + 5 EF-Tu.GTP.ser1-tRNA + 4 EF-Tu.GTP.ser2-tRNA + 4 EF-Tu.GTP.ser3-tRNA + EF-Tu.GTP.serT-tRNA + 8 EF-Tu.GTP.serV-tRNA + 15 EF-Tu.GTP.thr1-tRNA + 8 EF-Tu.GTP.thr2-tRNA + 4 EF-Tu.GTP.thr3-tRNA + 3 EF-Tu.GTP.thrU-tRNA + 12 EF-Tu.GTP.trpT-tRNA + 14 EF-Tu.GTP.tyr1-tRNA + 21 EF-Tu.GTP.val1-tRNA + 7 EF-Tu.GTP.val2-tRNA + 6 EF-Tu.GTP.val3-tRNA + 2450 mg2 + rib_ini_b1852_1 -> rib_70_elo1_b1852_1_cplx. tl_elo_b1852_1_rib1, no gene assigned.
- 489 H2O + rib_70_elo1_b1852_1_cplx -> 489 EF-G.GDP + 489 EF-Tu.GDP + 30 ala1_tRNA + 11 ala2_tRNA + 30 arg1_tRNA + argX_tRNA + 24 asn1_tRNA + 34 asp1_tRNA + 6 cysT_tRNA + fmet_tRNA + 14 gln1_tRNA + 7 gln2_tRNA + 34 glu1_tRNA + 21 gly1_tRNA + 3 glyT_tRNA + 6 glyU_tRNA + 978 H+ + 6 hisR_tRNA + 25 ile1_tRNA + 35 leu1_tRNA + 3 leu2_tRNA + 9 leuU_tRNA + leuZ_tRNA + 30 lys1_tRNA + 11 met1_tRNA + 2450 mg2 + 18 phe1_tRNA + 978 Phosphate + 11 pro1_tRNA + 4 pro2_tRNA + 2 proL_tRNA + proM_tRNA + rib_70_elo2_b1852_1_cplx + 5 ser1_tRNA + 4 ser2_tRNA + 4 ser3_tRNA + serT_tRNA + 8 serV_tRNA + 15 thr1_tRNA + 8 thr2_tRNA + 4 thr3_tRNA + 3 thrU_tRNA + 12 trpT_tRNA + 14 tyr1_tRNA + 21 val1_tRNA + 7 val2_tRNA + 6 val3_tRNA. tl_elo_b1852_1_rib2, no gene assigned.
- 13720 EF-G.GTP + 840 EF-Tu.GTP.ala1-tRNA + 308 EF-Tu.GTP.ala2-tRNA + 840 EF-Tu.GTP.arg1-tRNA + 28 EF-Tu.GTP.argX-tRNA + 672 EF-Tu.GTP.asn1-tRNA + 952 EF-Tu.GTP.asp1-tRNA + 168 EF-Tu.GTP.cysT-tRNA + 392 EF-Tu.GTP.gln1-tRNA + 196 EF-Tu.GTP.gln2-tRNA + 980 EF-Tu.GTP.glu1-tRNA + 588 EF-Tu.GTP.gly1-tRNA + 84 EF-Tu.GTP.glyT-tRNA + 168 EF-Tu.GTP.glyU-tRNA + 168 EF-Tu.GTP.hisR-tRNA + 700 EF-Tu.GTP.ile1-tRNA + 980 EF-Tu.GTP.leu1-tRNA + 84 EF-Tu.GTP.leu2-tRNA + 252 EF-Tu.GTP.leuU-tRNA + 28 EF-Tu.GTP.leuZ-tRNA + 840 EF-Tu.GTP.lys1-tRNA + 308 EF-Tu.GTP.met1-tRNA + 504 EF-Tu.GTP.phe1-tRNA + 308 EF-Tu.GTP.pro1-tRNA + 112 EF-Tu.GTP.pro2-tRNA + 56 EF-Tu.GTP.proL-tRNA + 28 EF-Tu.GTP.proM-tRNA + 140 EF-Tu.GTP.ser1-tRNA + 112 EF-Tu.GTP.ser2-tRNA + 112 EF-Tu.GTP.ser3-tRNA + 28 EF-Tu.GTP.serT-tRNA + 224 EF-Tu.GTP.serV-tRNA + 420 EF-Tu.GTP.thr1-tRNA + 224 EF-Tu.GTP.thr2-tRNA + 112 EF-Tu.GTP.thr3-tRNA + 84 EF-Tu.GTP.thrU-tRNA + 336 EF-Tu.GTP.trpT-tRNA + 392 EF-Tu.GTP.tyr1-tRNA + 588 EF-Tu.GTP.val1-tRNA + 196 EF-Tu.GTP.val2-tRNA + 168 EF-Tu.GTP.val3-tRNA + 68600 mg2 + rib_ini_b1852_28 -> rib_70_elo1_b1852_28_cplx. tl_elo_b1852_28_rib1, no gene assigned.
- 13692 H2O + rib_70_elo1_b1852_28_cplx -> 13692 EF-G.GDP + 13692 EF-Tu.GDP + 840 ala1_tRNA + 308 ala2_tRNA + 840 arg1_tRNA + 28 argX_tRNA + 672 asn1_tRNA + 952 asp1_tRNA + 168 cysT_tRNA + 28 fmet_tRNA + 392 gln1_tRNA + 196 gln2_tRNA + 952 glu1_tRNA + 588 gly1_tRNA + 84 glyT_tRNA + 168 glyU_tRNA + 27384 H+ + 168 hisR_tRNA + 700 ile1_tRNA + 980 leu1_tRNA + 84 leu2_tRNA + 252 leuU_tRNA + 28 leuZ_tRNA + 840 lys1_tRNA + 308 met1_tRNA + 68600 mg2 + 504 phe1_tRNA + 27384 Phosphate + 308 pro1_tRNA + 112 pro2_tRNA + 56 proL_tRNA + 28 proM_tRNA + rib_70_elo2_b1852_28_cplx + 140 ser1_tRNA + 112 ser2_tRNA + 112 ser3_tRNA + 28 serT_tRNA + 224 serV_tRNA + 420 thr1_tRNA + 224 thr2_tRNA + 112 thr3_tRNA + 84 thrU_tRNA + 336 trpT_tRNA + 392 tyr1_tRNA + 588 val1_tRNA + 196 val2_tRNA + 168 val3_tRNA. tl_elo_b1852_28_rib2, no gene assigned.
- 6706 EF-G.GTP + 588 EF-Tu.GTP.ala1-tRNA + 182 EF-Tu.GTP.ala2-tRNA + 392 EF-Tu.GTP.arg1-tRNA + 28 EF-Tu.GTP.argU-tRNA + 14 EF-Tu.GTP.argW-tRNA + 280 EF-Tu.GTP.asn1-tRNA + 490 EF-Tu.GTP.asp1-tRNA + 56 EF-Tu.GTP.cysT-tRNA + 140 EF-Tu.GTP.gln1-tRNA + 364 EF-Tu.GTP.glu1-tRNA + 504 EF-Tu.GTP.gly1-tRNA + 14 EF-Tu.GTP.glyT-tRNA + 56 EF-Tu.GTP.glyU-tRNA + 98 EF-Tu.GTP.hisR-tRNA + 392 EF-Tu.GTP.ile1-tRNA + 364 EF-Tu.GTP.leu1-tRNA + 56 EF-Tu.GTP.leu2-tRNA + 140 EF-Tu.GTP.leuU-tRNA + 14 EF-Tu.GTP.leuW-tRNA + 42 EF-Tu.GTP.leuZ-tRNA + 378 EF-Tu.GTP.lys1-tRNA + 266 EF-Tu.GTP.met1-tRNA + 126 EF-Tu.GTP.phe1-tRNA + 84 EF-Tu.GTP.pro1-tRNA + 42 EF-Tu.GTP.pro2-tRNA + 28 EF-Tu.GTP.proL-tRNA + 42 EF-Tu.GTP.proM-tRNA + 70 EF-Tu.GTP.ser1-tRNA + 98 EF-Tu.GTP.ser2-tRNA + 56 EF-Tu.GTP.ser3-tRNA + 42 EF-Tu.GTP.serT-tRNA + 84 EF-Tu.GTP.serV-tRNA + 196 EF-Tu.GTP.thr1-tRNA + 84 EF-Tu.GTP.thr2-tRNA + 112 EF-Tu.GTP.thr3-tRNA + 28 EF-Tu.GTP.thrU-tRNA + 98 EF-Tu.GTP.tyr1-tRNA + 280 EF-Tu.GTP.val1-tRNA + 126 EF-Tu.GTP.val2-tRNA + 252 EF-Tu.GTP.val3-tRNA + 33530 mg2 + rib_ini_b1854_14 -> rib_70_elo1_b1854_14_cplx. tl_elo_b1854_14_rib1, no gene assigned.
- 6692 H2O + rib_70_elo1_b1854_14_cplx -> 6692 EF-G.GDP + 6692 EF-Tu.GDP + 588 ala1_tRNA + 182 ala2_tRNA + 392 arg1_tRNA + 28 argU_tRNA + 14 argW_tRNA + 280 asn1_tRNA + 490 asp1_tRNA + 56 cysT_tRNA + 14 fmet_tRNA + 140 gln1_tRNA + 350 glu1_tRNA + 504 gly1_tRNA + 14 glyT_tRNA + 56 glyU_tRNA + 13384 H+ + 98 hisR_tRNA + 392 ile1_tRNA + 364 leu1_tRNA + 56 leu2_tRNA + 140 leuU_tRNA + 14 leuW_tRNA + 42 leuZ_tRNA + 378 lys1_tRNA + 266 met1_tRNA + 33530 mg2 + 126 phe1_tRNA + 13384 Phosphate + 84 pro1_tRNA + 42 pro2_tRNA + 28 proL_tRNA + 42 proM_tRNA + rib_70_elo2_b1854_14_cplx + 70 ser1_tRNA + 98 ser2_tRNA + 56 ser3_tRNA + 42 serT_tRNA + 84 serV_tRNA + 196 thr1_tRNA + 84 thr2_tRNA + 112 thr3_tRNA + 28 thrU_tRNA + 98 tyr1_tRNA + 280 val1_tRNA + 126 val2_tRNA + 252 val3_tRNA. tl_elo_b1854_14_rib2, no gene assigned.
- 479 EF-G.GTP + 42 EF-Tu.GTP.ala1-tRNA + 13 EF-Tu.GTP.ala2-tRNA + 28 EF-Tu.GTP.arg1-tRNA + 2 EF-Tu.GTP.argU-tRNA + EF-Tu.GTP.argW-tRNA + 20 EF-Tu.GTP.asn1-tRNA + 35 EF-Tu.GTP.asp1-tRNA + 4 EF-Tu.GTP.cysT-tRNA + 10 EF-Tu.GTP.gln1-tRNA + 26 EF-Tu.GTP.glu1-tRNA + 36 EF-Tu.GTP.gly1-tRNA + EF-Tu.GTP.glyT-tRNA + 4 EF-Tu.GTP.glyU-tRNA + 7 EF-Tu.GTP.hisR-tRNA + 28 EF-Tu.GTP.ile1-tRNA + 26 EF-Tu.GTP.leu1-tRNA + 4 EF-Tu.GTP.leu2-tRNA + 10 EF-Tu.GTP.leuU-tRNA + EF-Tu.GTP.leuW-tRNA + 3 EF-Tu.GTP.leuZ-tRNA + 27 EF-Tu.GTP.lys1-tRNA + 19 EF-Tu.GTP.met1-tRNA + 9 EF-Tu.GTP.phe1-tRNA + 6 EF-Tu.GTP.pro1-tRNA + 3 EF-Tu.GTP.pro2-tRNA + 2 EF-Tu.GTP.proL-tRNA + 3 EF-Tu.GTP.proM-tRNA + 5 EF-Tu.GTP.ser1-tRNA + 7 EF-Tu.GTP.ser2-tRNA + 4 EF-Tu.GTP.ser3-tRNA + 3 EF-Tu.GTP.serT-tRNA + 6 EF-Tu.GTP.serV-tRNA + 14 EF-Tu.GTP.thr1-tRNA + 6 EF-Tu.GTP.thr2-tRNA + 8 EF-Tu.GTP.thr3-tRNA + 2 EF-Tu.GTP.thrU-tRNA + 7 EF-Tu.GTP.tyr1-tRNA + 20 EF-Tu.GTP.val1-tRNA + 9 EF-Tu.GTP.val2-tRNA + 18 EF-Tu.GTP.val3-tRNA + 2395 mg2 + rib_ini_b1854_1 -> rib_70_elo1_b1854_1_cplx. tl_elo_b1854_1_rib1, no gene assigned.
- 478 H2O + rib_70_elo1_b1854_1_cplx -> 478 EF-G.GDP + 478 EF-Tu.GDP + 42 ala1_tRNA + 13 ala2_tRNA + 28 arg1_tRNA + 2 argU_tRNA + argW_tRNA + 20 asn1_tRNA + 35 asp1_tRNA + 4 cysT_tRNA + fmet_tRNA + 10 gln1_tRNA + 25 glu1_tRNA + 36 gly1_tRNA + glyT_tRNA + 4 glyU_tRNA + 956 H+ + 7 hisR_tRNA + 28 ile1_tRNA + 26 leu1_tRNA + 4 leu2_tRNA + 10 leuU_tRNA + leuW_tRNA + 3 leuZ_tRNA + 27 lys1_tRNA + 19 met1_tRNA + 2395 mg2 + 9 phe1_tRNA + 956 Phosphate + 6 pro1_tRNA + 3 pro2_tRNA + 2 proL_tRNA + 3 proM_tRNA + rib_70_elo2_b1854_1_cplx + 5 ser1_tRNA + 7 ser2_tRNA + 4 ser3_tRNA + 3 serT_tRNA + 6 serV_tRNA + 14 thr1_tRNA + 6 thr2_tRNA + 8 thr3_tRNA + 2 thrU_tRNA + 7 tyr1_tRNA + 20 val1_tRNA + 9 val2_tRNA + 18 val3_tRNA. tl_elo_b1854_1_rib2, no gene assigned.